Pathway: Biosynthesis of secondary metabolites - Mycoplasma crocodyli
KEGG pathway mcd01110
Organism: Mycoplasma crocodyli (Prokaryotes > Bacteria > Mycoplasmatota > Mycoplasma)
The steps and any description are KEGG's general ones. This genome's genes are matched to them by orthology.
Class: Pathway map

[Reactions]
Glycine <=> L-Serine. 5,10-Methylenetetrahydrofolate + Glycine + H2O <=> Tetrahydrofolate + L-Serine (R00945, EC 2.1.2.1). Catalysed by glycine hydroxymethyltransferase: glyA (MCRO_0311).
Glycine <=> Ammonia. Glycine + Tetrahydrofolate + NAD+ <=> 5,10-Methylenetetrahydrofolate + Ammonia + CO2 + NADH + H+ (R01221, EC 1.4.1.27). Catalysed by dihydrolipoyl dehydrogenase: lpdA (MCRO_0413).
5-Amino-6-(5'-phospho-D-ribitylamino)uracil <=> 5-Amino-6-(1-D-ribitylamino)uracil. 5-Amino-6-(5'-phospho-D-ribitylamino)uracil + H2O <=> 5-Amino-6-(1-D-ribitylamino)uracil + Orthophosphate (R07280, EC 3.1.3.104). Catalysed by 5-amino-6-(5-phospho-D-ribitylamino)uracil phosphatase: MCRO_0071.
Riboflavin <=> FMN. ATP + Riboflavin <=> ADP + FMN (R00549, EC 2.7.1.26). Catalysed by riboflavin kinase / FMN adenylyltransferase: ribF (MCRO_0168).
FMN <=> FAD. ATP + FMN <=> Diphosphate + FAD (R00161, EC 2.7.7.2). Catalysed by riboflavin kinase / FMN adenylyltransferase: ribF.
D-Fructose 6-phosphate <=> D-Mannose 6-phosphate. D-Mannose 6-phosphate <=> D-Fructose 6-phosphate (R00772, EC 5.3.1.8). Catalysed by mannose-6-phosphate isomerase: MCRO_0654.
D-Mannose 6-phosphate <=> D-Mannose 1-phosphate (R01818, EC 5.4.2.8). Catalysed by phosphomannomutase: manB (MCRO_0357).
Anthraniloyl-CoA <=> 2-Methylquinolin-4-ol. Anthraniloyl-CoA + 2 Malonyl-CoA <=> 2-Methylquinolin-4-ol + 3 CO2 + 3 CoA (R12049, EC 2.3.1.-). Catalysed by acyl carrier protein: acpP (MCRO_0678).
L-Methionine <=> S-Adenosyl-L-methionine. Orthophosphate + Diphosphate + S-Adenosyl-L-methionine <=> ATP + L-Methionine + H2O (R00177, EC 2.5.1.6). Catalysed by S-adenosylmethionine synthetase: metK (MCRO_0110).
Carbamoyl phosphate <=> L-Citrulline. Carbamoyl phosphate + L-Ornithine <=> Orthophosphate + L-Citrulline (R01398, EC 2.1.3.3). Catalysed by ornithine carbamoyltransferase: argF (MCRO_0626).
Acetaldehyde <=> Acetate. Acetaldehyde + NAD+ + H2O <=> Acetate + NADH + H+ (R00710, EC 1.2.1.3). Catalysed by aldehyde dehydrogenase (NAD+): MCRO_0539.
Phosphoenolpyruvate + Glycerone <=> Pyruvate + Glycerone phosphate (R01012, EC 2.7.1.121). Catalysed by phosphoenolpyruvate---glycerone phosphotransferase subunit DhaK: dhaK (MCRO_0437).
Pyruvate <=> Phosphoenolpyruvate. ATP + Pyruvate <=> ADP + Phosphoenolpyruvate (R00200, EC 2.7.1.40). Catalysed by pyruvate kinase: pyk (MCRO_0524).
Pyruvate <=> Acetyl-CoA. Pyruvate + CoA + NAD+ <=> Acetyl-CoA + CO2 + NADH + H+ (R00209, EC 1.2.1.104). Catalysed by pyruvate dehydrogenase E1 component subunit alpha: pdhA (MCRO_0410); pyruvate dehydrogenase E1 component subunit beta: pdhB (MCRO_0411); dihydrolipoyl dehydrogenase: lpdA; pyruvate dehydrogenase E2 component (dihydrolipoyllysine-residue acetyltransferase): pdhC (MCRO_0412).
2-Oxoglutarate <=> Succinyl-CoA. 2-Oxoglutarate + CoA + NAD+ <=> Succinyl-CoA + CO2 + NADH + H+ (R08549, EC 1.2.1.105). Catalysed by dihydrolipoyl dehydrogenase: lpdA.
3-Phospho-D-glycerate <=> 3-Phospho-D-glyceroyl phosphate. ATP + 3-Phospho-D-glycerate <=> ADP + 3-Phospho-D-glyceroyl phosphate (R01512, EC 2.7.2.3). Catalysed by phosphoglycerate kinase: pgk (MCRO_0456).
2-Phospho-D-glycerate <=> Phosphoenolpyruvate. 2-Phospho-D-glycerate <=> Phosphoenolpyruvate + H2O (R00658, EC 4.2.1.11). Catalysed by enolase 1/2/3: eno (MCRO_0018).
2-Phospho-D-glycerate <=> 3-Phospho-D-glycerate (R01518, EC 5.4.2.12). Catalysed by 2,3-bisphosphoglycerate-independent phosphoglycerate mutase: gpmI (MCRO_0032).
Ammonia <=> Carbamoyl phosphate. ATP + Ammonia + HCO3- <=> ADP + Carbamoyl phosphate + H2O (R00150, EC 2.7.2.2). Catalysed by carbamate kinase: arcC (MCRO_0625).
ATP + Glycerol <=> ADP + sn-Glycerol 3-phosphate (R00847, EC 2.7.1.30). Catalysed by glycerol kinase: glpK (MCRO_0769).
Links D-Glyceraldehyde and D-Glycerate. D-Glyceraldehyde + NAD+ + H2O <=> D-Glycerate + NADH + H+ (R01752, EC 1.2.1.3). Catalysed by aldehyde dehydrogenase (NAD+): MCRO_0539.
Phosphatidate <=> CDP-diacylglycerol. CTP + Phosphatidate <=> Diphosphate + CDP-diacylglycerol (R01799, EC 2.7.7.41). Catalysed by phosphatidate cytidylyltransferase: cdsA (MCRO_0025).
Phosphatidate <=> 1-Acyl-sn-glycerol 3-phosphate. Phosphatidate + CoA <=> 1-Acyl-sn-glycerol 3-phosphate + Acyl-CoA (R02241, EC 2.3.1.51). Catalysed by 1-acyl-sn-glycerol-3-phosphate acyltransferase: MCRO_0519.
sn-Glycerol 3-phosphate <=> Glycerone phosphate. sn-Glycerol 3-phosphate + NAD+ <=> Glycerone phosphate + NADH + H+ (R00842, EC 1.1.1.94). Catalysed by glycerol-3-phosphate dehydrogenase (NAD(P)+): MCRO_0680.
sn-Glycerol 3-phosphate <=> Glycerone phosphate. sn-Glycerol 3-phosphate + NADP+ <=> Glycerone phosphate + NADPH + H+ (R00844, EC 1.1.1.94). Catalysed by glycerol-3-phosphate dehydrogenase (NAD(P)+): MCRO_0680.
sn-Glycerol 3-phosphate <=> Glycerone phosphate. sn-Glycerol 3-phosphate + FAD <=> Glycerone phosphate + FADH2 (R00848, EC 1.1.5.3). Catalysed by glycerol-3-phosphate dehydrogenase: glpD (MCRO_0768).
D-Ribulose 5-phosphate <=> D-Xylulose 5-phosphate (R01529, EC 5.1.3.1). Catalysed by ribulose-phosphate 3-epimerase: rpe (MCRO_0307).
D-Fructose 6-phosphate <=> D-Fructose 1,6-bisphosphate. ATP + D-Fructose 6-phosphate <=> ADP + D-Fructose 1,6-bisphosphate (R00756, EC 2.7.1.11). Catalysed by 6-phosphofructokinase 1: pfkA (MCRO_0483).
D-Fructose 1,6-bisphosphate <=> Glycerone phosphate + D-Glyceraldehyde 3-phosphate (R01068, EC 4.1.2.13). Catalysed by fructose-bisphosphate aldolase, class II: fba (MCRO_0603).
D-Glyceraldehyde 3-phosphate <=> 3-Phospho-D-glyceroyl phosphate. D-Glyceraldehyde 3-phosphate + Orthophosphate + NAD+ <=> 3-Phospho-D-glyceroyl phosphate + NADH + H+ (R01061, EC 1.2.1.12). Catalysed by glyceraldehyde 3-phosphate dehydrogenase (phosphorylating): gapDH (MCRO_0560).
D-Glyceraldehyde 3-phosphate + D-Fructose 6-phosphate <=> D-Erythrose 4-phosphate + D-Xylulose 5-phosphate. D-Fructose 6-phosphate + D-Glyceraldehyde 3-phosphate <=> D-Erythrose 4-phosphate + D-Xylulose 5-phosphate (R01067, EC 2.2.1.1). Catalysed by transketolase: tktA (MCRO_0582).
D-Glyceraldehyde 3-phosphate + Sedoheptulose 7-phosphate <=> D-Xylulose 5-phosphate + D-Ribose 5-phosphate. Sedoheptulose 7-phosphate + D-Glyceraldehyde 3-phosphate <=> D-Ribose 5-phosphate + D-Xylulose 5-phosphate (R01641, EC 2.2.1.1). Catalysed by transketolase: tktA.
D-Ribose 5-phosphate <=> 5-Phospho-alpha-D-ribose 1-diphosphate. ATP + D-Ribose 5-phosphate <=> AMP + 5-Phospho-alpha-D-ribose 1-diphosphate (R01049, EC 2.7.6.1). Catalysed by ribose-phosphate pyrophosphokinase: prsA (MCRO_0011).
D-Ribose 5-phosphate <=> D-Ribulose 5-phosphate (R01056, EC 5.3.1.6). Catalysed by ribose 5-phosphate isomerase B: rpiB (MCRO_0117).
2-Oxoadipate <=> Glutaryl-CoA. 2-Oxoadipate + CoA + NAD+ <=> Glutaryl-CoA + CO2 + NADH + H+ (R01933, EC 1.2.1.-). Catalysed by dihydrolipoyl dehydrogenase: lpdA.
L-Arginine <=> L-Citrulline. L-Arginine + H2O <=> L-Citrulline + Ammonia (R00552, EC 3.5.3.6). Catalysed by arginine deiminase: arcA (MCRO_0627).
D-Glucose 1-phosphate <=> alpha-D-Glucose 6-phosphate (R00959, EC 5.4.2.2). Catalysed by phosphoglucomutase: manB.
alpha-D-Glucose 6-phosphate <=> beta-D-Glucose 6-phosphate (R02739, EC 5.3.1.9). Catalysed by glucose-6-phosphate isomerase: pgi (MCRO_0270).
alpha-D-Glucose 6-phosphate <=> beta-D-Fructose 6-phosphate (R02740, EC 5.3.1.9). Catalysed by glucose-6-phosphate isomerase: pgi.
alpha-D-Glucose 6-phosphate <=> D-Fructose 6-phosphate (R13199, EC 5.3.1.9). Catalysed by glucose-6-phosphate isomerase: pgi.
D-Glucose 1-phosphate <=> D-Glucose 6-phosphate (R08639, EC 5.4.2.2). Catalysed by phosphoglucomutase: manB.
D-Glucose 6-phosphate <=> D-Glucose. ATP + D-Glucose <=> ADP + D-Glucose 6-phosphate (R00299, EC 2.7.1.2). Catalysed by glucokinase: MCRO_0184.
D-Glucose 6-phosphate <=> D-Fructose 6-phosphate (R00771, EC 5.3.1.9). Catalysed by glucose-6-phosphate isomerase: pgi.
Starch <=> D-Glucose 1-phosphate. Starch + Orthophosphate <=> Amylose + D-Glucose 1-phosphate (R02111, EC 2.4.1.1). Catalysed by pullulanase: pulA (MCRO_0719).
Starch <=> Maltose + Dextrin. Starch <=> Dextrin + Maltose (R02112, EC 3.2.1.1). Catalysed by alpha-amylase: amy (MCRO_0728).
Maltodextrin <=> Maltose. Maltodextrin + H2O <=> Maltose (R11262, EC 3.2.1.1). Catalysed by alpha-amylase: amy.
Aminofructose 6-phosphate <=> Iminoerythrose 4-phosphate. Aminofructose 6-phosphate + D-Ribose 5-phosphate <=> Iminoerythrose 4-phosphate + Sedoheptulose 7-phosphate (R06590, EC 2.2.1.1). Catalysed by transketolase: tktA.
AMP <=> ADP. ATP + AMP <=> 2 ADP (R00127, EC 2.7.4.3). Catalysed by adenylate kinase: MCRO_0150.
Xanthosine 5'-phosphate <=> Xanthine. Xanthosine 5'-phosphate + Diphosphate <=> Xanthine + 5-Phospho-alpha-D-ribose 1-diphosphate (R02142, EC 2.4.2.8). Catalysed by hypoxanthine phosphoribosyltransferase: hpt (MCRO_0221).
Xanthosine <=> Xanthine. Xanthosine + Orthophosphate <=> Xanthine + alpha-D-Ribose 1-phosphate (R02297, EC 2.4.2.1). Catalysed by purine-nucleoside phosphorylase: deoD (MCRO_0242).
L-Asparagine <=> L-Aspartate. ATP + L-Aspartate + Ammonia <=> AMP + Diphosphate + L-Asparagine (R00483, EC 6.3.1.1). Catalysed by aspartate--ammonia ligase: asnA (MCRO_0004).
Ethanol <=> Acetaldehyde. Ethanol + NAD+ <=> Acetaldehyde + NADH + H+ (R00754, EC 1.1.1.1). Catalysed by alcohol dehydrogenase, propanol-preferring: adhT (MCRO_0587).
beta-D-Glucose <=> beta-D-Glucose 6-phosphate. ATP + beta-D-Glucose <=> ADP + beta-D-Glucose 6-phosphate (R01600, EC 2.7.1.2). Catalysed by glucokinase: MCRO_0184.
Apo-[acyl-carrier protein] <=> Acyl-carrier protein. CoA + Apo-[acyl-carrier protein] <=> Adenosine 3',5'-bisphosphate + Acyl-carrier protein (R01625, EC 2.7.8.7). Catalysed by holo-[acyl-carrier protein] synthase: acpS (MCRO_0520).
alpha-D-Glucose <=> alpha-D-Glucose 6-phosphate. ATP + alpha-D-Glucose <=> ADP + alpha-D-Glucose 6-phosphate (R01786, EC 2.7.1.2). Catalysed by glucokinase: MCRO_0184.
Enzyme N6-(dihydrolipoyl)lysine + NAD+ <=> Enzyme N6-(lipoyl)lysine + NADH + H+ (R07618, EC 1.8.1.4). Catalysed by dihydrolipoyl dehydrogenase: lpdA.

[Other genes on the map]
plsX (MCRO_0057): fatty acid/phospholipid synthesis protein PlsX [K03621; EC 2.3.1.274]
